Transport in Escherichia coli (genome 562.46746) (part 2 of 2)
Subsystem of BiGGr 562_46746, a genome-scale metabolic model of Escherichia coli (genome 562.46746). It holds 132 reactions and 101 genes.
The model file names no subsystems; reactions are grouped by the subsystem or pathway that their identifiers have in BiGG, VMH, KEGG or MetaCyc, so a group may be only a fragment of its pathway.

73. Phosphatidylglycerophosphate transport via ABC system (n-C16:1, periplasm) (__Ecoli_panGEMs__PGP161abcpp)
   ATP(4-) [cytosol] + H2O [cytosol] + Phosphatidylglycerophosphate (dihexadec-9-enoyl, n-C16:1) [cytosol] -> ADP(3-) [cytosol] + hydron [cytosol] + Phosphatidylglycerophosphate (dihexadec-9-enoyl, n-C16:1) [periplasm] + phosphate [cytosol]
   Genes: OJKICBGK_03687

74. Phosphatidylglycerophosphate transport via ABC system (n-C18:1, periplasm) (__Ecoli_panGEMs__PGP181abcpp)
   ATP(4-) [cytosol] + H2O [cytosol] + Phosphatidylglycerophosphate (dioctadec-11-enoyl, n-C18:1) [cytosol] -> ADP(3-) [cytosol] + hydron [cytosol] + Phosphatidylglycerophosphate (dioctadec-11-enoyl, n-C18:1) [periplasm] + phosphate [cytosol]
   Genes: OJKICBGK_03687

75. Phosphatidate transport via ABC system (n-C12:0, periplasm) (__Ecoli_panGEMs__PA120abcpp)
   ATP(4-) [cytosol] + H2O [cytosol] + 1,2-didodecanoyl-sn-glycerol 3-phosphate [cytosol] -> ADP(3-) [cytosol] + hydron [cytosol] + 1,2-didodecanoyl-sn-glycerol 3-phosphate [periplasm] + phosphate [cytosol]
   Genes: OJKICBGK_03687

76. Phosphatidate transport via ABC system (n-C18:1, periplasm) (__Ecoli_panGEMs__PA181abcpp)
   ATP(4-) [cytosol] + H2O [cytosol] + 1,2-dioctadec-11-enoyl-sn-glycerol 3-phosphate [cytosol] -> ADP(3-) [cytosol] + hydron [cytosol] + 1,2-dioctadec-11-enoyl-sn-glycerol 3-phosphate [periplasm] + phosphate [cytosol]
   Genes: OJKICBGK_03687

77. 2-Acyl-sn-glycero-3-phosphoglycerol (n-C14:0) transporter via facilitated diffusion (periplasm) (__Ecoli_panGEMs__2AGPG140tipp)
   2-Acyl-sn-glycero-3-phosphoglycerol (n-C14:0) [periplasm] -> 2-Acyl-sn-glycero-3-phosphoglycerol (n-C14:0) [cytosol]
   Genes: OJKICBGK_00995

78. 2-Acyl-sn-glycero-3-phosphoglycerol (n-C16:0) transporter via facilitated diffusion (periplasm) (__Ecoli_panGEMs__2AGPG160tipp)
   2-Acyl-sn-glycero-3-phosphoglycerol (n-C16:0) [periplasm] -> 2-Acyl-sn-glycero-3-phosphoglycerol (n-C16:0) [cytosol]
   Genes: OJKICBGK_00995

79. Phosphatidylglycerol transport via ABC system (n-C16:0, periplasm) (__Ecoli_panGEMs__PG160abcpp)
   ATP(4-) [cytosol] + H2O [cytosol] + Phosphatidylglycerol (dihexadecanoyl, n-C16:0) [cytosol] -> ADP(3-) [cytosol] + hydron [cytosol] + Phosphatidylglycerol (dihexadecanoyl, n-C16:0) [periplasm] + phosphate [cytosol]
   Genes: OJKICBGK_03687

80. Phosphatidylglycerophosphate transport via ABC system (n-C14:0, periplasm) (__Ecoli_panGEMs__PGP140abcpp)
   ATP(4-) [cytosol] + H2O [cytosol] + Phosphatidylglycerophosphate (ditetradecanoyl, n-C14:0) [cytosol] -> ADP(3-) [cytosol] + hydron [cytosol] + Phosphatidylglycerophosphate (ditetradecanoyl, n-C14:0) [periplasm] + phosphate [cytosol]
   Genes: OJKICBGK_03687

81. Maltohexaose transport via diffusion (extracellular to periplasm) irreversible (__Ecoli_panGEMs__MALTHXtexi)
   Maltohexaose [extracellular space] -> Maltohexaose [periplasm]
   Genes: OJKICBGK_05039

82. Maltohexaose transport via ABC system (periplasm) (__Ecoli_panGEMs__MALTHXabcpp)
   ATP(4-) [cytosol] + H2O [cytosol] + Maltohexaose [periplasm] -> ADP(3-) [cytosol] + hydron [cytosol] + Maltohexaose [cytosol] + phosphate [cytosol]
   Genes: OJKICBGK_05041 and OJKICBGK_05043 and OJKICBGK_05042 and OJKICBGK_05040

83. 2,3-diaminopropionate transport via diffusion (__Ecoli_panGEMs__23DAPPAtex)
   2,3-diaminopropionate [extracellular space] <-> 2,3-diaminopropionate [periplasm]
   Genes: OJKICBGK_04421 or OJKICBGK_03672 or OJKICBGK_02722 or OJKICBGK_01611

84. Murein polymerizing transglycosylase (__Ecoli_panGEMs__MPTG)
   2 undecaprenyldiphospho-N-acetyl-(N-acetylglucosaminyl)muramoyl-L-alanyl-D-gamma-glutamyl-meso-2,6-diaminopimeloyl-D-alanyl-D-alanine(4-) [cytosol] -> 2 hydron [cytosol] + Two linked disacharide pentapeptide murein units (uncrosslinked, middle of chain) [periplasm] + 2 ditrans,polycis-undecaprenyl diphosphate(3-) [cytosol]
   Genes: (OJKICBGK_03260 and OJKICBGK_04599 and OJKICBGK_00605) or (OJKICBGK_00444 and OJKICBGK_03260 and OJKICBGK_04599) or (OJKICBGK_01317 and OJKICBGK_03260 and OJKICBGK_04599) or (OJKICBGK_04541 and OJKICBGK_03260 and OJKICBGK_04599)

85. Murein polymerizing transglycosylase 2 (three linked units) (__Ecoli_panGEMs__MPTG2)
   Two linked disacharide pentapeptide murein units (uncrosslinked, middle of chain) [periplasm] + undecaprenyldiphospho-N-acetyl-(N-acetylglucosaminyl)muramoyl-L-alanyl-D-gamma-glutamyl-meso-2,6-diaminopimeloyl-D-alanyl-D-alanine(4-) [cytosol] -> hydron [cytosol] + Three linked disacharide pentapeptide murein units (uncrosslinked, middle of chain) [periplasm] + ditrans,polycis-undecaprenyl diphosphate(3-) [cytosol]
   Genes: (OJKICBGK_04541 and OJKICBGK_03260 and OJKICBGK_04599) or (OJKICBGK_03260 and OJKICBGK_04599 and OJKICBGK_00605) or (OJKICBGK_00444 and OJKICBGK_03260 and OJKICBGK_04599) or (OJKICBGK_01317 and OJKICBGK_03260 and OJKICBGK_04599)

86. glucose transport via diffusion (extracellular to periplasm) (GLCtex:2)
   D-glucopyranose [extracellular space] <-> D-glucopyranose [periplasm]
   Genes: OJKICBGK_04421 or OJKICBGK_03672 or OJKICBGK_02722 or OJKICBGK_01611

87. Core oligosaccharide lipid A transport via ABC system (periplasm) (__Ecoli_panGEMs__COLIPAabcpp)
   ATP(4-) [cytosol] + Core oligosaccharide lipid A [cytosol] + H2O [cytosol] -> ADP(3-) [cytosol] + Core oligosaccharide lipid A [periplasm] + hydron [cytosol] + phosphate [cytosol]
   Genes: OJKICBGK_03687

88. Core oligosaccharide lipid A transport via ABC system (periplasm to extracellular) (__Ecoli_panGEMs__COLIPAabctex)
   ATP(4-) [cytosol] + Core oligosaccharide lipid A [periplasm] + H2O [cytosol] -> ADP(3-) [cytosol] + Core oligosaccharide lipid A [extracellular space] + hydron [cytosol] + phosphate [cytosol]
   Genes: OJKICBGK_04016 and OJKICBGK_00613 and OJKICBGK_04813 and OJKICBGK_00612 and OJKICBGK_00614 and OJKICBGK_04632 and OJKICBGK_04814

89. Phosphatidylethanolamine transport via ABC system (n-C14:1, periplasm) (__Ecoli_panGEMs__PE141abcpp)
   ATP(4-) [cytosol] + H2O [cytosol] + Phosphatidylethanolamine (ditetradec-7-enoyl, n-C14:1) [cytosol] -> ADP(3-) [cytosol] + hydron [cytosol] + Phosphatidylethanolamine (ditetradec-7-enoyl, n-C14:1) [periplasm] + phosphate [cytosol]
   Genes: OJKICBGK_03687

90. Phosphatidylethanolamine transport via ABC system (n-C16:1, periplasm) (__Ecoli_panGEMs__PE161abcpp)
   ATP(4-) [cytosol] + H2O [cytosol] + Phosphatidylethanolamine (dihexadec-9enoyl, n-C16:1) [cytosol] -> ADP(3-) [cytosol] + hydron [cytosol] + Phosphatidylethanolamine (dihexadec-9enoyl, n-C16:1) [periplasm] + phosphate [cytosol]
   Genes: OJKICBGK_03687

91. Phosphatidylglycerol transport via ABC system (n-C14:0, periplasm) (__Ecoli_panGEMs__PG140abcpp)
   ATP(4-) [cytosol] + H2O [cytosol] + Phosphatidylglycerol (ditetradecanoyl, n-C14:0) [cytosol] -> ADP(3-) [cytosol] + hydron [cytosol] + Phosphatidylglycerol (ditetradecanoyl, n-C14:0) [periplasm] + phosphate [cytosol]
   Genes: OJKICBGK_03687

92. Phosphatidylglycerol transport via ABC system (n-C14:1, periplasm) (__Ecoli_panGEMs__PG141abcpp)
   ATP(4-) [cytosol] + H2O [cytosol] + Phosphatidylglycerol (ditetradec-7-enoyl, n-C14:1) [cytosol] -> ADP(3-) [cytosol] + hydron [cytosol] + Phosphatidylglycerol (ditetradec-7-enoyl, n-C14:1) [periplasm] + phosphate [cytosol]
   Genes: OJKICBGK_03687

93. Phosphatidylglycerol transport via ABC system (n-C18:0, periplasm) (__Ecoli_panGEMs__PG180abcpp)
   ATP(4-) [cytosol] + H2O [cytosol] + Phosphatidylglycerol (dioctadecanoyl, n-C18:0) [cytosol] -> ADP(3-) [cytosol] + hydron [cytosol] + Phosphatidylglycerol (dioctadecanoyl, n-C18:0) [periplasm] + phosphate [cytosol]
   Genes: OJKICBGK_03687

94. Phosphatidylglycerol transport via ABC system (n-C18:1, periplasm) (__Ecoli_panGEMs__PG181abcpp)
   ATP(4-) [cytosol] + H2O [cytosol] + Phosphatidylglycerol (dioctadec-11-enoyl, n-C18:1) [cytosol] -> ADP(3-) [cytosol] + hydron [cytosol] + Phosphatidylglycerol (dioctadec-11-enoyl, n-C18:1) [periplasm] + phosphate [cytosol]
   Genes: OJKICBGK_03687

95. Phosphatidylglycerophosphate transport via ABC system (n-C14:1, periplasm) (__Ecoli_panGEMs__PGP141abcpp)
   ATP(4-) [cytosol] + H2O [cytosol] + Phosphatidylglycerophosphate (ditetradec-7-enoyl, n-C14:1) [cytosol] -> ADP(3-) [cytosol] + hydron [cytosol] + Phosphatidylglycerophosphate (ditetradec-7-enoyl, n-C14:1) [periplasm] + phosphate [cytosol]
   Genes: OJKICBGK_03687

96. Phosphatidylglycerophosphate transport via ABC system (n-C16:0, periplasm) (__Ecoli_panGEMs__PGP160abcpp)
   ATP(4-) [cytosol] + H2O [cytosol] + Phosphatidylglycerophosphate (dihexadecanoyl, n-C16:0) [cytosol] -> ADP(3-) [cytosol] + hydron [cytosol] + Phosphatidylglycerophosphate (dihexadecanoyl, n-C16:0) [periplasm] + phosphate [cytosol]
   Genes: OJKICBGK_03687

97. Phosphatidylglycerophosphate transport via ABC system (n-C18:0, periplasm) (__Ecoli_panGEMs__PGP180abcpp)
   ATP(4-) [cytosol] + H2O [cytosol] + Phosphatidylglycerophosphate (dioctadecanoyl, n-C18:0) [cytosol] -> ADP(3-) [cytosol] + hydron [cytosol] + Phosphatidylglycerophosphate (dioctadecanoyl, n-C18:0) [periplasm] + phosphate [cytosol]
   Genes: OJKICBGK_03687

98. Phosphatidylglycerol transport via ABC system (n-C12:0, periplasm) (__Ecoli_panGEMs__PG120abcpp)
   ATP(4-) [cytosol] + H2O [cytosol] + Phosphatidylglycerol (didodecanoyl, n-C12:0) [cytosol] -> ADP(3-) [cytosol] + hydron [cytosol] + Phosphatidylglycerol (didodecanoyl, n-C12:0) [periplasm] + phosphate [cytosol]
   Genes: OJKICBGK_03687

99. Phosphatidylethanolamine transport via ABC system (n-C14:0, periplasm) (__Ecoli_panGEMs__PE140abcpp)
   ATP(4-) [cytosol] + H2O [cytosol] + Phosphatidylethanolamine (ditetradecanoyl, n-C14:0) [cytosol] -> ADP(3-) [cytosol] + hydron [cytosol] + Phosphatidylethanolamine (ditetradecanoyl, n-C14:0) [periplasm] + phosphate [cytosol]
   Genes: OJKICBGK_03687

100. 2-Acyl-sn-glycero-3-phosphoethanolamine (n-C14:1) transporter via facilitated diffusion (periplasm) (__Ecoli_panGEMs__2AGPE141tipp)
   2-Acyl-sn-glycero-3-phosphoethanolamine (n-C14:1) [periplasm] -> 2-Acyl-sn-glycero-3-phosphoethanolamine (n-C14:1) [cytosol]
   Genes: OJKICBGK_00995

101. 2-Acyl-sn-glycero-3-phosphoethanolamine (n-C16:1) transporter via facilitated diffusion (periplasm) (__Ecoli_panGEMs__2AGPE161tipp)
   2-Acyl-sn-glycero-3-phosphoethanolamine (n-C16:1) [periplasm] -> 2-Acyl-sn-glycero-3-phosphoethanolamine (n-C16:1) [cytosol]
   Genes: OJKICBGK_00995

102. 2-Acyl-sn-glycero-3-phosphatidate (n-C16:1) transporter via facilitated diffusion (periplasm) (__Ecoli_panGEMs__2AGPA161tipp)
   2-hexadec-9-enoyl-sn-glycerol 3-phosphate [periplasm] -> 2-hexadec-9-enoyl-sn-glycerol 3-phosphate [cytosol]
   Genes: OJKICBGK_00995

103. 2-Acyl-sn-glycero-3-phosphatidate (n-C18:1) transporter via facilitated diffusion (periplasm) (__Ecoli_panGEMs__2AGPA181tipp)
   2-octadec-11-enoyl-sn-glycerol 3-phosphate [periplasm] -> 2-octadec-11-enoyl-sn-glycerol 3-phosphate [cytosol]
   Genes: OJKICBGK_00995

104. 2-Acyl-sn-glycero-3-phosphoglycerol (n-C12:0) transporter via facilitated diffusion (periplasm) (__Ecoli_panGEMs__2AGPG120tipp)
   2-Acyl-sn-glycero-3-phosphoglycerol (n-C12:0) [periplasm] -> 2-Acyl-sn-glycero-3-phosphoglycerol (n-C12:0) [cytosol]
   Genes: OJKICBGK_00995

105. Phosphatidate transport via ABC system (n-C14:1, periplasm) (__Ecoli_panGEMs__PA141abcpp)
   ATP(4-) [cytosol] + H2O [cytosol] + 1,2-ditetradec-7-enoyl-sn-glycerol 3-phosphate [cytosol] -> ADP(3-) [cytosol] + hydron [cytosol] + 1,2-ditetradec-7-enoyl-sn-glycerol 3-phosphate [periplasm] + phosphate [cytosol]
   Genes: OJKICBGK_03687

106. Phosphatidate transport via ABC system (n-C16:1, periplasm) (__Ecoli_panGEMs__PA161abcpp)
   ATP(4-) [cytosol] + H2O [cytosol] + 1,2-dihexadec-9-enoyl-sn-glycerol 3-phosphate [cytosol] -> ADP(3-) [cytosol] + hydron [cytosol] + 1,2-dihexadec-9-enoyl-sn-glycerol 3-phosphate [periplasm] + phosphate [cytosol]
   Genes: OJKICBGK_03687

107. Phosphatidate transport via ABC system (n-C18:0, periplasm) (__Ecoli_panGEMs__PA180abcpp)
   ATP(4-) [cytosol] + H2O [cytosol] + 1,2-dioctadecanoyl-sn-glycerol 3-phosphate [cytosol] -> ADP(3-) [cytosol] + hydron [cytosol] + 1,2-dioctadecanoyl-sn-glycerol 3-phosphate [periplasm] + phosphate [cytosol]
   Genes: OJKICBGK_03687

108. Phosphatidylethanolamine transport via ABC system (n-C12:0, periplasm) (__Ecoli_panGEMs__PE120abcpp)
   ATP(4-) [cytosol] + H2O [cytosol] + Phosphatidylethanolamine (didodecanoyl, n-C12:0) [cytosol] -> ADP(3-) [cytosol] + hydron [cytosol] + Phosphatidylethanolamine (didodecanoyl, n-C12:0) [periplasm] + phosphate [cytosol]
   Genes: OJKICBGK_03687

109. DsbA protein reoxidation reaction (aerobic) (__Ecoli_panGEMs__DSBAO1)
   Periplasmic protein disulfide isomerase I (reduced) [periplasm] + ubiquinone-8 [cytosol] -> Periplasmic protein disulfide isomerase I (oxidized) [periplasm] + ubiquinol-8 [cytosol]
   Genes: OJKICBGK_03039 and OJKICBGK_05237

110. Thiol:disulfide reductase (DsbC) (__Ecoli_panGEMs__TDSR1)
   Protein disulfide isomerase II (oxidized) [periplasm] + Fused thiol:disulfide interchange protein (reduced) [cytosol] -> Protein disulfide isomerase II (reduced) [periplasm] + Fused thiol:disulfide interchange protein (oxidized) [cytosol]
   Genes: OJKICBGK_00918 and OJKICBGK_04935

111. 2-Acyl-sn-glycero-3-phosphoethanolamine (n-C18:1) transporter via facilitated diffusion (periplasm) (__Ecoli_panGEMs__2AGPE181tipp)
   2-Acyl-sn-glycero-3-phosphoethanolamine (n-C18:1) [periplasm] -> 2-Acyl-sn-glycero-3-phosphoethanolamine (n-C18:1) [cytosol]
   Genes: OJKICBGK_00995

112. 2-Acyl-sn-glycero-3-phosphatidate (n-C14:0) transporter via facilitated diffusion (periplasm) (__Ecoli_panGEMs__2AGPA140tipp)
   2-tetradecanoyl-sn-glycerol 3-phosphate [periplasm] -> 2-tetradecanoyl-sn-glycerol 3-phosphate [cytosol]
   Genes: OJKICBGK_00995

113. 2-Acyl-sn-glycero-3-phosphatidate (n-C16:0) transporter via facilitated diffusion (periplasm) (__Ecoli_panGEMs__2AGPA160tipp)
   2-hexadecanoyl-sn-glycerol 3-phosphate [periplasm] -> 2-hexadecanoyl-sn-glycerol 3-phosphate [cytosol]
   Genes: OJKICBGK_00995

114. 2-Acyl-sn-glycero-3-phosphatidate (n-C18:0) transporter via facilitated diffusion (periplasm) (__Ecoli_panGEMs__2AGPA180tipp)
   2-octadecanoyl-sn-glycerol 3-phosphate [periplasm] -> 2-octadecanoyl-sn-glycerol 3-phosphate [cytosol]
   Genes: OJKICBGK_00995

115. 2-Acyl-sn-glycero-3-phosphatidate (n-C14:1) transporter via facilitated diffusion (periplasm) (__Ecoli_panGEMs__2AGPA141tipp)
   2-tetradec-7-enoyl-sn-glycerol 3-phosphate [periplasm] -> 2-tetradec-7-enoyl-sn-glycerol 3-phosphate [cytosol]
   Genes: OJKICBGK_00995

116. Phosphatidylethanolamine transport via ABC system (n-C18:1, periplasm) (__Ecoli_panGEMs__PE181abcpp)
   ATP(4-) [cytosol] + H2O [cytosol] + Phosphatidylethanolamine (dioctadec-11-enoyl, n-C18:1) [cytosol] -> ADP(3-) [cytosol] + hydron [cytosol] + Phosphatidylethanolamine (dioctadec-11-enoyl, n-C18:1) [periplasm] + phosphate [cytosol]
   Genes: OJKICBGK_03687

117. Thiol:disulfide reductase (DsbG) (__Ecoli_panGEMs__TDSR2)
   Fused thiol:disulfide interchange protein (reduced) [cytosol] + Periplasmic disulfide isomerase/thiol-disulphide oxidase (oxidized) [periplasm] -> Fused thiol:disulfide interchange protein (oxidized) [cytosol] + Periplasmic disulfide isomerase/thiol-disulphide oxidase (reduced) [periplasm]
   Genes: OJKICBGK_04052 and OJKICBGK_04935

118. Arabinose modified core oligosaccharide lipid A transport via ABC system (periplasm to extracellular) (__Ecoli_panGEMs__ACOLIPAabctex)
   4-Amino-4-deoxy-L-arabinose modified core oligosaccharide lipid A [periplasm] + ATP(4-) [cytosol] + H2O [cytosol] -> 4-Amino-4-deoxy-L-arabinose modified core oligosaccharide lipid A [extracellular space] + ADP(3-) [cytosol] + hydron [cytosol] + phosphate [cytosol]
   Genes: OJKICBGK_04813 and OJKICBGK_04814 and OJKICBGK_00614 and OJKICBGK_00612 and OJKICBGK_00613 and OJKICBGK_04632 and OJKICBGK_04016

119. Enterobacterial common antigen (x4) core oligosaccharide lipid A transport via ABC system (periplasm to extracellular) (__Ecoli_panGEMs__ECA4COLIPAabctex)
   ATP(4-) [cytosol] + (enterobacterial common antigen)x4 core oligosaccharide lipid A [periplasm] + H2O [cytosol] -> ADP(3-) [cytosol] + (enterobacterial common antigen)x4 core oligosaccharide lipid A [extracellular space] + hydron [cytosol] + phosphate [cytosol]
   Genes: OJKICBGK_04813 and OJKICBGK_04814 and OJKICBGK_00614 and OJKICBGK_00612 and OJKICBGK_00613 and OJKICBGK_04632 and OJKICBGK_04016

120. Core oligosaccharide lipid A diphosphate transport via ABC system (periplasm to extracellular) (__Ecoli_panGEMs__COLIPAPabctex)
   ATP(4-) [cytosol] + Core oligosaccharide lipid A diphosphate [periplasm] + H2O [cytosol] -> ADP(3-) [cytosol] + Core oligosaccharide lipid A diphosphate [extracellular space] + hydron [cytosol] + phosphate [cytosol]
   Genes: OJKICBGK_04813 and OJKICBGK_04814 and OJKICBGK_00614 and OJKICBGK_00612 and OJKICBGK_00613 and OJKICBGK_04632 and OJKICBGK_04016

121. 23dhbsz3 Fe III transport via ABC system periplasm (__Ecoli_panGEMs__DHBSZ3FEabcpp)
   ATP(4-) [cytosol] + 2-3-dihydroxybenzoylserine trimer-Fe-III [periplasm] + H2O [cytosol] -> ADP(3-) [cytosol] + 2-3-dihydroxybenzoylserine trimer-Fe-III [cytosol] + hydron [cytosol] + phosphate [cytosol]
   Genes: OJKICBGK_04069 and OJKICBGK_04068 and OJKICBGK_04067 and OJKICBGK_04065

122. FAD transporter, periplasm (__Ecoli_panGEMs__FADt)
   FAD [cytosol] -> FAD [periplasm]
   Genes: OJKICBGK_01927

123. Transport of poly-?-1,6-N-acetyl-D-glucosamine (poly-?-1,6-N-acetyl-D-glucosamine synthase) (__Ecoli_panGEMs__PUACGAMtr)
   Poly-?-1,6-N-acetyl-D-glucosamine [cytosol] -> Poly-?-1,6-N-acetyl-D-glucosamine [periplasm]
   Genes: OJKICBGK_03421 and OJKICBGK_03420

124. FAD transport, outer membrane (__Ecoli_panGEMs__FADtex)
   FAD [periplasm] <-> FAD [extracellular space]
   Genes: OJKICBGK_04421 or OJKICBGK_01611 or OJKICBGK_02722 or OJKICBGK_03672

125. 1-O-methyl-Beta-D-glucuronate via diffusion (extracellular) (__Ecoli_panGEMs__METGLCURtex)
   1-O-methyl-Beta-D-glucuronate [extracellular space] <-> 1-O-methyl-Beta-D-glucuronate [periplasm]
   Genes: OJKICBGK_02722 or OJKICBGK_04421 or OJKICBGK_01611 or OJKICBGK_03672

126. FMN transporter, periplasm (__Ecoli_panGEMs__FMNt)
   FMN [cytosol] -> FMN [periplasm]
   Genes: OJKICBGK_01927

127. FMN transport, outer membrane (__Ecoli_panGEMs__FMNtex)
   FMN [periplasm] <-> FMN [extracellular space]
   Genes: OJKICBGK_03672 or OJKICBGK_04421 or OJKICBGK_01611 or OJKICBGK_02722

128. manganese transport in via permease (no H+) (MN2tpp:2)
   manganese(2+) [cytosol] -> manganese(2+) [periplasm]
   Genes: OJKICBGK_02178

129. O16 antigen (x4) core oligosaccharide lipid A transport via ABC system (periplasm to extracellular) (__Ecoli_panGEMs__O16A4COLIPAabctex)
   ATP(4-) [cytosol] + H2O [cytosol] + (O16 antigen)x4 core oligosaccharide lipid A [periplasm] -> ADP(3-) [cytosol] + hydron [cytosol] + (O16 antigen)x4 core oligosaccharide lipid A [extracellular space] + phosphate [cytosol]
   Genes: OJKICBGK_04813 and OJKICBGK_04814 and OJKICBGK_00614 and OJKICBGK_00612 and OJKICBGK_00613 and OJKICBGK_04632 and OJKICBGK_04016

130. Phosphoethanolamine lipid A transport via ABC system (periplasm to extracellular) (__Ecoli_panGEMs__ENLIPAabctex)
   ATP(4-) [cytosol] + Phosphoethanolamine KDO(2)-lipid (A) [periplasm] + H2O [cytosol] -> ADP(3-) [cytosol] + Phosphoethanolamine KDO(2)-lipid (A) [extracellular space] + hydron [cytosol] + phosphate [cytosol]
   Genes: OJKICBGK_04813 and OJKICBGK_04814 and OJKICBGK_00614 and OJKICBGK_00612 and OJKICBGK_00613 and OJKICBGK_04632 and OJKICBGK_04016

131. O16 antigen (flippase, cytoplasm to periplasm) (__Ecoli_panGEMs__O16AUNDtpp)
   O16 antigen undecaprenyl diphosphate [cytosol] -> O16 antigen undecaprenyl diphosphate [periplasm]
   Genes: GAP

132. Phosphoethanolamine lipid IVa transport via vector periplasm to extracellular (__Ecoli_panGEMs__ENLIPIDAt2ex)
   1' Phosphoethanolamin lipidIVa [periplasm] -> Periplasmic lipid A binding protein [periplasm] + 1' Phosphoethanolamin lipidIVa [extracellular space]
   Genes: OJKICBGK_02705